KBase model GCF_000299235.1: Purine metabolism
Organism: Leptospirillum ferriphilum ML-04
35 reactions and 26 genes.
The model file names no subsystems; reactions are grouped by the subsystem or pathway that their identifiers have in BiGG, VMH, KEGG or MetaCyc, so a group may be only a fragment of its pathway.

reaction | equation | compartment | EC | gene rule | PMID
rxn00836_c0: IMP:diphosphate phospho-D-ribosyltransferase | PRPP + HYXN → PPi + H+ + IMP | cytosol | 2.4.2.8 | LFML04_RS09690 | -
rxn00838_c0: IMP:L-aspartate ligase (GDP-forming) | GTP + L-Aspartate + IMP → Phosphate + GDP + 2 H+ + Adenylosuccinate | cytosol | 6.3.4.4 | LFML04_RS10975 | -
rxn00800_c0: N6-(1,2-dicarboxyethyl)AMP AMP-lyase (fumarate-forming) | Adenylosuccinate ⇌ AMP + Fumarate | cytosol | 4.3.2.2 | LFML04_RS06325 | -
rxn03136_c0: 1-(5'-Phosphoribosyl)-5-amino-4-(N-succinocarboxamide)-imidazole AMP-lyase | SAICAR ⇌ H+ + Fumarate + AICAR | cytosol | 4.3.2.2 | LFML04_RS06325 | -
rxn03137_c0: 10-Formyltetrahydrofolate:5'-phosphoribosyl-5-amino-4-imidazolecarboxamide formyltransferase | 10-Formyltetrahydrofolate + AICAR ⇌ Tetrahydrofolate + FAICAR | cytosol | 2.1.2.3 | LFML04_RS06115 | -
rxn03004_c0: 10-Formyltetrahydrofolate:5'-phosphoribosylglycinamide formyltransferase | 10-Formyltetrahydrofolate + GAR ⇌ H+ + Tetrahydrofolate + N-Formyl-GAR | cytosol | 2.1.2.2 | LFML04_RS10340 | -
rxn03084_c0: 5'-Phosphoribosylformylglycinamide:L-glutamine amido-ligase (ADP-forming) | H2O + ATP + L-Glutamine + N-Formyl-GAR → ADP + Phosphate + L-Glutamate + H+ + 5'-Phosphoribosylformylglycinamidine | cytosol | 6.3.5.3 | LFML04_RS07525 and LFML04_RS07520 and LFML04_RS06335 | -
rxn02937_c0: 2-(Formamido)-N1-(5-phosphoribosyl)acetamidine cyclo-ligase (ADP-forming) | ATP + 5'-Phosphoribosylformylglycinamidine ⇌ ADP + Phosphate + H+ + AIR | cytosol | 6.3.3.1 | LFML04_RS10345 | -
rxn00832_c0: IMP 1,2-hydrolase (decyclizing) | H2O + IMP ⇌ FAICAR | cytosol | 2.1.2.3, 3.5.4.10 | LFML04_RS06115 | -
rxn00834_c0: IMP:NAD+ oxidoreductase | H2O + NAD + IMP ⇌ NADH + H+ + XMP | cytosol | 1.1.1.205 | LFML04_RS09215 | -
rxn00917_c0: Xanthosine-5'-phosphate:L-glutamine amido-ligase (AMP-forming) | H2O + ATP + L-Glutamine + XMP → PPi + AMP + L-Glutamate + 3 H+ + GMP | cytosol | 6.3.5.2 | LFML04_RS09220 | -
rxn00239_c0: ATP:GMP phosphotransferase | ATP + H+ + GMP ⇌ ADP + GDP | cytosol | 2.7.4.8 | LFML04_RS07325 | -
rxn00242_c0: guanosine-3',5'-bis(diphosphate) 3'-diphosphohydrolase | H2O + Guanosine 3',5'-bis(diphosphate) → PPi + GDP | cytosol | 3.1.7.2 | LFML04_RS05710 | -
rxn00097_c0: ATP:AMP phosphotransferase | ATP + AMP + H+ ⇌ 2 ADP | cytosol | 2.7.4.3 | LFML04_RS07605 | -
rxn02938_c0: 1-(5-Phospho-D-ribosyl)-5-amino-4-imidazolecarboxylate carboxy-lyase | H+ + 5'-Phosphoribosyl-4-carboxy-5-aminoimidazole → CO2 + AIR | cytosol | 4.1.1.21 | (LFML04_RS06750 and LFML04_RS06745) or LFML04_RS06745 or LFML04_RS06750 | -
rxn04457_c0: rxn04457 | 5-Hydroxy-2-oxo-4-ureido-2,5-dihydro-1H-imidazole-5-carboxylate → CO2 + (R)-Allantoin | cytosol | - | - | -
rxn00139_c0: AMP:diphosphate phospho-D-ribosyltransferase | PRPP + Adenine → PPi + AMP + H+ | cytosol | 2.4.2.7, 2.4.2.8 | LFML04_RS12770 | -
rxn00790_c0: 5-phosphoribosylamine:diphosphate phospho-alpha-D-ribosyltransferase (glutamate-amidating) | H2O + L-Glutamine + PRPP → PPi + L-Glutamate + H+ + 5-Phosphoribosylamine | cytosol | 2.4.2.14 | LFML04_RS07530 | -
rxn02895_c0: 5-Phospho-D-ribosylamine:glycine ligase (ADP-forming) | ATP + Glycine + 5-Phosphoribosylamine → ADP + Phosphate + H+ + GAR | cytosol | 6.3.4.13 | LFML04_RS06120 | -
rxn00237_c0: ATP:GDP phosphotransferase | ATP + GDP ⇌ ADP + GTP | cytosol | 2.7.4.6 | LFML04_RS07000 | -
rxn01509_c0: ATP:(d)GMP phosphotransferase | ATP + H+ + dGMP ⇌ ADP + dGDP | cytosol | 2.7.4.12, 2.7.4.8 | LFML04_RS07325 | -
rxn01353_c0: ATP:dGDP phosphotransferase | ATP + dGDP ⇌ ADP + dGTP | cytosol | 2.7.4.6 | LFML04_RS07000 | -
rxn01352_c0: dGTP triphosphohydrolase | H2O + dGTP ⇌ Deoxyguanosine + Triphosphate | cytosol | 3.1.5.1 | LFML04_RS10760 | -
rxn00915_c0: GMP:diphosphate 5-phospho-alpha-D-ribosyltransferase | PRPP + Guanine → PPi + H+ + GMP | cytosol | 2.4.2.22, 2.4.2.7, 2.4.2.8 | LFML04_RS09690 | -
rxn03147_c0: 1-(5-Phosphoribosyl)-5-amino-4-carboxyimidazole:L-aspartate ligase (ADP-forming) | ATP + L-Aspartate + 5'-Phosphoribosyl-4-carboxy-5-aminoimidazole → ADP + Phosphate + H+ + SAICAR | cytosol | 6.3.2.6 | LFML04_RS06330 | -
rxn01544_c0: XMP:pyrophosphate phosphoribosyltransferase | PRPP + XAN → PPi + H+ + XMP | cytosol | 2.4.2.22, 2.4.2.8 | LFML04_RS09690 | -
rxn00515_c0: ATP:IDP phosphotransferase | ATP + IDP ⇌ ADP + ITP | cytosol | 2.7.4.6 | LFML04_RS07000 | -
rxn00775_c0: ADPribose ribophosphohydrolase | H2O + ADPribose → AMP + 2 H+ + ribose-5-phosphate | cytosol | 3.6.1.-, 3.6.1.13, 3.6.1.21 | LFML04_RS09500 | -
rxn00303_c0: ATP:GTP 3'-diphosphotransferase | ATP + GTP ⇌ AMP + 2 H+ + Guanosine 5'-triphosphate,3'-diphosphate | cytosol | 2.7.6.5 | LFML04_RS05710 | -
rxn00065_c0: ATP diphosphate-lyase (cyclizing; 3',5'-cyclic-AMP-forming) | ATP → PPi + H+ + cAMP | cytosol | 4.6.1.1 | (LFML04_RS03880 and LFML04_RS12755 and LFML04_RS00555) or (LFML04_RS12755 and LFML04_RS03880 and LFML04_RS00555) | -
rxn01127_c0: ATP:dAMP phosphotransferase | ATP + H+ + dAMP ⇌ ADP + dADP | cytosol | 2.7.4.11, 2.7.4.3 | LFML04_RS07605 | -
rxn00839_c0: ATP:dADP phosphotransferase | ATP + dADP ⇌ ADP + dATP | cytosol | 2.7.4.6 | LFML04_RS07000 | -
rxn05232_c0: 2'-Deoxyadenosine 5'-triphosphate:oxydized-thioredoxin 2'-oxidoreductase | ATP + trdrd → H2O + dATP + trdox | cytosol | 1.17.4.2 | - | -
rxn05234_c0: 2'-Deoxyguanosine 5'-triphosphate:oxydized-thioredoxin 2'-oxidoreductase | GTP + trdrd → H2O + dGTP + trdox | cytosol | 1.17.4.2 | - | -
rxn00134_c0: ATP:adenosine 5'-phosphotransferase | ATP + Adenosine → ADP + AMP + H+ | cytosol | 2.7.1.20, 2.7.1.74 | - | -

Genes: LFML04_RS09690, LFML04_RS06325, LFML04_RS05710, LFML04_RS07605, LFML04_RS06750, LFML04_RS06745, LFML04_RS09220, LFML04_RS12770, LFML04_RS07530, LFML04_RS07000, LFML04_RS10975, LFML04_RS10760, LFML04_RS07325, LFML04_RS06330, LFML04_RS06115, LFML04_RS09500, LFML04_RS06120, LFML04_RS03880, LFML04_RS12755, LFML04_RS00555, LFML04_RS10345, LFML04_RS09215, LFML04_RS07525, LFML04_RS07520, LFML04_RS06335, LFML04_RS10340